Galactose metabolism in an organism or community that the file does not name
Subsystem of TBepi2754 (celawson87/reverseEcology), a genome-scale metabolic model of an organism or community that the file does not name. It holds 9 reactions and 6 genes.
The model file names no subsystems; reactions are grouped by the subsystem or pathway that their identifiers have in BiGG, VMH, KEGG or MetaCyc, so a group may be only a fragment of its pathway.

1. ATP:D-tagatose-6-phosphate 1-phosphotransferase, EC 2.7.1.11, 2.7.1.144, 2.7.1.56
   ATP + D-Tagatose 6-phosphate ⇌ ADP + D-Tagatose 1,6-biphosphate  (cytosol)
   Genes: TBepi2754_CDS_2419

2. D-Tagatose 1,6-bisphosphate triosephosphate lyase, EC 4.1.2.40
   D-Tagatose 1,6-biphosphate ⇌ Glyceraldehyde3-phosphate + Glycerone-phosphate  (cytosol)
   Genes: TBepi2754_CDS_1764

3. UDPglucose 4-epimerase, EC 5.1.3.2
   UDP-glucose ⇌ UDP-galactose  (cytosol)
   Genes: TBepi2754_CDS_2400

4. UTP:alpha-D-hexose-1-phosphate uridylyltransferase, EC 2.7.7.10
   UTP + D-Galactose 1-phosphate ⇌ UDP-galactose + PPi  (cytosol)
   Genes: TBepi2754_CDS_1788

5. rxn03838, EC 3.2.1.22
   H2O + Manninotriose → Galactose + Melibiose  (cytosol)
   Genes: TBepi2754_CDS_2638

6. ATP:D-galactose 1-phosphotransferase, EC 2.7.1.6
   Galactose + ATP ⇌ ADP + D-Galactose 1-phosphate  (cytosol)
   Genes: TBepi2754_CDS_1970

7. alpha-D-Glucoside glucohydrolase, EC 3.2.1.22
   Melibiose + H2O ⇌ Galactose + D-Glucose  (cytosol)
   Genes: TBepi2754_CDS_2638

8. a-galactosidase (stachyose), EC 3.2.1.22
   Stachyose + H2O → Melitose + Galactose  (cytosol)
   Genes: TBepi2754_CDS_2638

9. Raffinose galactohydrolase, EC 3.2.1.22
   Melitose + H2O → Sucrose + Galactose  (cytosol)
   Genes: TBepi2754_CDS_2638

Genes: TBepi2754_CDS_1788, TBepi2754_CDS_1970, TBepi2754_CDS_2419, TBepi2754_CDS_2638, TBepi2754_CDS_2400, TBepi2754_CDS_1764